# Cardiolipin Biosynthesis CL(14:1(11Z)/14:1(9Z)/14:1(9Z)/20:0) (PW009526)

Organism: Saccharomyces cerevisiae S288C
Source: YMDB

## Reactions of these enzymes among the pathway's metabolites
1. PA(14:1(11Z)/14:1(9Z)) + Hydrogen Ion + Cytidine triphosphate => Pyrophosphate + CDP-DG(14:1(11Z)/14:1(9Z)); enzyme: Phosphatidate cytidylyltransferase (CDS1), Phosphatidate cytidylyltransferase, mitochondrial (TAM41)
2. CDP-DG(14:1(11Z)/14:1(9Z)) + Glycerol 3-phosphate => PGP(16:0/16:0) + Hydrogen Ion + Cytidine monophosphate; enzyme: CDP-diacylglycerol--glycerol-3-phosphate 3-phosphatidyltransferase (PGS1)
3. PGP(16:0/16:0) + water => phosphate + PG(16:0/16:0); enzyme: Phosphatidylglycerophosphatase GEP4, mitochondrial (GEP4)
4. PG(16:0/16:0) + CDP-DG(14:1(9Z)/20:0) => Cytidine monophosphate + Hydrogen Ion + CL(14:1(11Z)/14:1(9Z)/14:1(9Z)/20:0); enzyme: Cardiolipin synthase (CRD1)
5. CL(14:1(11Z)/14:1(9Z)/14:1(9Z)/20:0) => 1-MLCL(0:0/16:0/16:0/16:0); enzyme: Cld1p (N1P9W4)
6. 2-MLCL(16:0/16:0/16:0/0:0) => CL(14:1(11Z)/14:1(9Z)/14:1(9Z)/20:0); enzyme: Taz1p (N1NWI7)

## Proteins
Probable 1-acyl-sn-glycerol-3-phosphate acyltransferase (SLC1, YDL052C, P33333); Glycerol-3-phosphate O-acyltransferase 1 (GPT1, YBL011W, P32784); Glycerol-3-phosphate O-acyltransferase 2 (GPT2, YKR067W, P36148); Lysophospholipid acyltransferase (ALE1, YOR175C, Q08548); CDP-diacylglycerol--glycerol-3-phosphate 3-phosphatidyltransferase (PGS1, YCL004W, P25578); Phosphatidate cytidylyltransferase (CDS1, YBR029C, P38221); Cardiolipin synthase (CRD1, YDL142C, Q07560); Lipase 5 (TGL5, YOR081C, Q12043); Lipase 4 (TGL4, YKR089C, P36165); Phosphatidylglycerophosphatase GEP4, mitochondrial (GEP4, YHR100C, P38812); Taz1p (N1NWI7); Cld1p (N1P9W4); Mitochondrial distribution and morphology protein 35 (MDM35, YKL053C-A, O60200); Mitochondrial distribution and morphology protein 10 (MDM10, YAL010C, P18409); Maintenance of mitochondrial morphology protein 1 (MMM1, YLL006W, P41800); Mitochondrial distribution and morphology protein 34 (MDM34, YGL219C, P53083); Phosphatidate cytidylyltransferase, mitochondrial (TAM41, YGR046W, P53230); Protein UPS1, mitochondrial (UPS1, YLR193C, Q05776); Lysophosphatidic acid:oleoyl-CoA acyltransferase 1 (LOA1, YPR139C, Q06508); Mitochondrial distribution and morphology protein 12 (MDM12, YOL009C, Q92328)

## Metabolites
Coenzyme A; Glycerol 3-phosphate; Pyrophosphate; LPA(16:0/0:0); Cytidine triphosphate; Palmityl-CoA; Dihydroxyacetone phosphate; Cytidine monophosphate; NADPH; NADP; hexadec-2-enoyl-CoA; palmitoyl-CoA; hydron; water; phosphate; PA(16:0/16:1(9Z)); CL(14:1(11Z)/14:1(9Z)/14:1(9Z)/20:0); 1-MLCL(0:0/16:0/16:0/16:0); 2-MLCL(16:0/16:0/16:0/0:0); CDP-DG(14:1(11Z)/14:1(9Z)); CDP-DG(14:1(9Z)/20:0); PA(14:1(11Z)/14:1(9Z)); PGP(16:0/16:0); PG(16:0/16:0); Glycerone phosphate